Biosynthesis of cofactors - Bradyrhizobium japonicum USDA 6
KEGG pathway bju01240
Organism: Bradyrhizobium japonicum USDA 6 (Prokaryotes > Bacteria > Alphaproteobacteria > Bradyrhizobium)
Derived from the reference map by orthology, which does not show that the pathway is active here.
Only part of this genome's gene assignments is listed here.
Class: Pathway map

Cobalamin biosynthesis, aerobic, uroporphyrinogen III => precorrin 2 => cobyrinate a,c-diamide (module M00925, complete in this genome):
1. Uroporphyrinogen III => Precorrin 2. 2 S-Adenosyl-L-methionine + Uroporphyrinogen III <=> 2 S-Adenosyl-L-homocysteine + Precorrin 2 (R03194, EC 2.1.1.107). Catalysed by uroporphyrin-III C-methyltransferase / precorrin-2 dehydrogenase / sirohydrochlorin ferrochelatase: BJ6T_83680; uroporphyrin-III C-methyltransferase: BJ6T_64770.
2. Precorrin 2 => Precorrin 3A. S-Adenosyl-L-methionine + Precorrin 2 <=> S-Adenosyl-L-homocysteine + Precorrin 3A + H+ (R03948, EC 2.1.1.130). Catalysed by precorrin-2/cobalt-factor-2 C20-methyltransferase: BJ6T_64840.
3. Precorrin 3A => Precorrin 3B. Precorrin 3A + Oxygen + NADH + H+ <=> Precorrin 3B + NAD+ + H2O (R05217, EC 1.14.13.83). Catalysed by precorrin-3B synthase: BJ6T_64860.
4. Precorrin 3B => Precorrin 4. S-Adenosyl-L-methionine + Precorrin 3B <=> S-Adenosyl-L-homocysteine + Precorrin 4 (R05180, EC 2.1.1.131). Catalysed by precorrin-3B C17-methyltransferase / cobalt-factor III methyltransferase: BJ6T_64830.
5. Precorrin 4 => Precorrin 5. S-Adenosyl-L-methionine + Precorrin 4 <=> S-Adenosyl-L-homocysteine + Precorrin 5 (R05181, EC 2.1.1.133). Catalysed by precorrin-4/cobalt-precorrin-4 C11-methyltransferase: BJ6T_64790.
6. Precorrin 5 => Precorrin 6X. Precorrin 6X + Acetate + S-Adenosyl-L-homocysteine <=> Precorrin 5 + S-Adenosyl-L-methionine + H2O (R05219, EC 2.1.1.152). Catalysed by precorrin-6A synthase: BJ6T_64750.
7. Precorrin 6X => Precorrin 6Y. Precorrin 6Y + NADP+ <=> Precorrin 6X + NADPH + H+ (R05150, EC 1.3.1.54). Catalysed by precorrin-6A/cobalt-precorrin-6A reductase: BJ6T_64820.
8. Precorrin 6Y => Precorrin 8X. 2 S-Adenosyl-L-methionine + Precorrin 6Y <=> 2 S-Adenosyl-L-homocysteine + Precorrin 8X + CO2 (R05149, EC 2.1.1.132). Catalysed by precorrin-6B C5,15-methyltransferase / cobalt-precorrin-6B C5,C15-methyltransferase: BJ6T_64810.
9. Precorrin 8X <=> Hydrogenobyrinate (R05177, EC 5.4.99.61). Catalysed by precorrin-8X/cobalt-precorrin-8 methylmutase: BJ6T_64850.
10. Hydrogenobyrinate => Hydrogenobyrinate a,c diamide. Hydrogenobyrinate + 2 L-Glutamine + 2 ATP + 2 H2O <=> Hydrogenobyrinate a,c diamide + 2 Orthophosphate + 2 L-Glutamate + 2 ADP (R05224, EC 6.3.5.9). Catalysed by cobyrinic acid a,c-diamide synthase: BJ6T_64780.
11. Hydrogenobyrinate a,c diamide => Cob(II)yrinate a,c diamide. Hydrogenobyrinate a,c diamide + Cobalt ion + ATP + H2O <=> Cob(II)yrinate a,c diamide + Orthophosphate + ADP + H+ (R05227, EC 6.6.1.2). Catalysed by cobaltochelatase CobN: BJ6T_64870; cobaltochelatase CobS: BJ6T_01930; cobaltochelatase CobT: BJ6T_01910.

Cobalamin biosynthesis, cobyrinate a,c-diamide => cobalamin (module M00122, complete in this genome):
1. Cob(II)yrinate a,c diamide => Adenosyl cobyrinate a,c diamide. 2 ATP + 2 Cob(II)yrinate a,c diamide + [Reduced NADPH---hemoprotein reductase] <=> 2 Triphosphate + 2 Adenosyl cobyrinate a,c diamide + [Oxidized NADPH---hemoprotein reductase] (R12184, EC 2.5.1.17). Catalysed by cob(I)alamin adenosyltransferase: BJ6T_14790; cob(I)alamin adenosyltransferase: BJ6T_64900.
2. Adenosyl cobyrinate a,c diamide => Adenosyl cobyrinate hexaamide. Adenosyl cobyrinate a,c diamide + 4 L-Glutamine + 4 ATP + 4 H2O <=> Adenosyl cobyrinate hexaamide + 4 L-Glutamate + 4 Orthophosphate + 4 ADP (R05225, EC 6.3.5.10). Catalysed by adenosylcobyric acid synthase: BJ6T_64910.
3. Adenosyl cobyrinate hexaamide => Adenosyl cobinamide. ATP + Adenosyl cobyrinate hexaamide + (R)-1-Aminopropan-2-ol <=> ADP + Orthophosphate + Adenosyl cobinamide (R07302, EC 6.3.1.10). Catalysed by cobalamin biosynthesis protein CobC: BJ6T_64920; adenosylcobinamide-phosphate synthase: BJ6T_64930.
4. Adenosyl cobinamide => Adenosyl cobinamide phosphate. Adenosyl cobinamide + ATP <=> Adenosyl cobinamide phosphate + ADP (R05221, EC 2.7.1.156). Catalysed by adenosylcobinamide kinase / adenosylcobinamide-phosphate guanylyltransferase: BJ6T_64940. Alternatively: Adenosyl cobinamide + GTP <=> Adenosyl cobinamide phosphate + GDP (R06558, EC 2.7.1.156). Catalysed by adenosylcobinamide kinase / adenosylcobinamide-phosphate guanylyltransferase: BJ6T_64940.
- Alternative to steps 3-4: Adenosyl cobyrinate hexaamide => Adenosyl cobinamide phosphate. Adenosyl cobyrinate hexaamide + D-1-Aminopropan-2-ol O-phosphate + ATP <=> Adenosyl cobinamide phosphate + ADP + Orthophosphate (R06529, EC 6.3.1.10). Catalysed by cobalamin biosynthesis protein CobC: BJ6T_64920; adenosylcobinamide-phosphate synthase: BJ6T_64930.
5. Adenosyl cobinamide phosphate => Adenosine-GDP-cobinamide. Adenosyl cobinamide phosphate + GTP <=> Adenosine-GDP-cobinamide + Diphosphate (R05222, EC 2.7.7.62). Catalysed by adenosylcobinamide kinase / adenosylcobinamide-phosphate guanylyltransferase: BJ6T_64940.
6. New starting compound: Dimethylbenzimidazole => N1-(5-Phospho-alpha-D-ribosyl)-5,6-dimethylbenzimidazole. Nicotinate D-ribonucleotide + Dimethylbenzimidazole <=> Nicotinate + N1-(5-Phospho-alpha-D-ribosyl)-5,6-dimethylbenzimidazole + H+ (R04148, EC 2.4.2.21). Catalysed by nicotinate-nucleotide--dimethylbenzimidazole phosphoribosyltransferase: BJ6T_64740.
7. N1-(5-Phospho-alpha-D-ribosyl)-5,6-dimethylbenzimidazole => alpha-Ribazole. N1-(5-Phospho-alpha-D-ribosyl)-5,6-dimethylbenzimidazole + H2O <=> alpha-Ribazole + Orthophosphate (R04594, EC 3.1.3.73). Catalysed by alpha-ribazole phosphatase: BJ6T_43660, BJ6T_64730.
8. Adenosine-GDP-cobinamide + alpha-Ribazole => Cobamide coenzyme. Cobamide coenzyme + GMP <=> Adenosine-GDP-cobinamide + alpha-Ribazole (R05223, EC 2.7.8.26). Catalysed by adenosylcobinamide-GDP ribazoletransferase: BJ6T_64950.

Biotin biosynthesis, pimeloyl-ACP/CoA => biotin (module M00123, complete in this genome):
1. Pimeloyl-[acyl-carrier protein] => 8-Amino-7-oxononanoate. Pimeloyl-[acyl-carrier protein] + L-Alanine <=> 8-Amino-7-oxononanoate + Acyl-carrier protein + CO2 (R10124, EC 2.3.1.47). Catalysed by 8-amino-7-oxononanoate synthase: BJ6T_77580.
2. New starting compound: Pimeloyl-CoA => 8-Amino-7-oxononanoate. Pimeloyl-CoA + L-Alanine <=> 8-Amino-7-oxononanoate + CoA + CO2 (R03210, EC 2.3.1.47). Catalysed by 8-amino-7-oxononanoate synthase: BJ6T_77580.
3. 8-Amino-7-oxononanoate => 7,8-Diaminononanoate. S-Adenosyl-L-methionine + 8-Amino-7-oxononanoate <=> S-Adenosyl-4-methylthio-2-oxobutanoate + 7,8-Diaminononanoate (R03231, EC 2.6.1.62). Catalysed by adenosylmethionine---8-amino-7-oxononanoate aminotransferase: BJ6T_77560.
4. 7,8-Diaminononanoate => Dethiobiotin. ATP + 7,8-Diaminononanoate + CO2 <=> ADP + Orthophosphate + Dethiobiotin (R03182, EC 6.3.3.3). Catalysed by dethiobiotin synthetase: BJ6T_77570.
5. Dethiobiotin => Biotin. Dethiobiotin + Sulfur donor + 2 S-Adenosyl-L-methionine + 2 e- + 2 H+ <=> Biotin + 2 L-Methionine + 2 5'-Deoxyadenosine (R01078, EC 2.8.1.6). Catalysed by biotin synthase: BJ6T_66030.

Adenine ribonucleotide biosynthesis, IMP => ADP,ATP (module M00049, complete in this genome):
1. IMP => N6-(1,2-Dicarboxyethyl)-AMP. GTP + IMP + L-Aspartate <=> GDP + Orthophosphate + N6-(1,2-Dicarboxyethyl)-AMP (R01135, EC 6.3.4.4). Catalysed by adenylosuccinate synthase: BJ6T_23570.
2. N6-(1,2-Dicarboxyethyl)-AMP => AMP. N6-(1,2-Dicarboxyethyl)-AMP <=> Fumarate + AMP (R01083, EC 4.3.2.2). Catalysed by adenylosuccinate lyase: BJ6T_40390.
3. AMP => ADP. ATP + AMP <=> 2 ADP (R00127, EC 2.7.4.3). Catalysed by adenylate kinase: BJ6T_44080.
4. ADP => ATP. ATP + NDP <=> ADP + Nucleoside triphosphate (R00331, EC 2.7.4.6). Catalysed by nucleoside-diphosphate kinase: BJ6T_56970.

Pantothenate biosynthesis, valine/L-aspartate => pantothenate (module M00119, complete in this genome):
1. L-Valine <=> 3-Methyl-2-oxobutanoic acid. L-Valine + 2-Oxoglutarate <=> 3-Methyl-2-oxobutanoic acid + L-Glutamate (R01214, EC 2.6.1.42). Catalysed by branched-chain amino acid aminotransferase: BJ6T_02480, BJ6T_18310.
2. 3-Methyl-2-oxobutanoic acid => 2-Dehydropantoate. Reaction R01226.
3. 2-Dehydropantoate => (R)-Pantoate. Reaction R02472.
4. New starting compound: L-Aspartate => beta-Alanine. L-Aspartate <=> beta-Alanine + CO2 (R00489, EC 4.1.1.11). Catalysed by aspartate 1-decarboxylase: BJ6T_77590.
5. (R)-Pantoate + beta-Alanine => Pantothenate. ATP + (R)-Pantoate + beta-Alanine <=> AMP + Diphosphate + Pantothenate (R02473, EC 6.3.2.1). Catalysed by pantoate--beta-alanine ligase: BJ6T_45480.

Coenzyme A biosynthesis, pantothenate => CoA (module M00120, complete in this genome):
1. Pantothenate => D-4'-Phosphopantothenate. Reaction R03018.
2. D-4'-Phosphopantothenate => (R)-4'-Phosphopantothenoyl-L-cysteine. CTP + D-4'-Phosphopantothenate + L-Cysteine <=> CMP + Diphosphate + (R)-4'-Phosphopantothenoyl-L-cysteine (R04231, EC 6.3.2.5). Catalysed by phosphopantothenoylcysteine decarboxylase / phosphopantothenate---cysteine ligase: BJ6T_07590.
3. (R)-4'-Phosphopantothenoyl-L-cysteine => Pantetheine 4'-phosphate. (R)-4'-Phosphopantothenoyl-L-cysteine <=> Pantetheine 4'-phosphate + CO2 (R03269, EC 4.1.1.36). Catalysed by phosphopantothenoylcysteine decarboxylase / phosphopantothenate---cysteine ligase: BJ6T_07590.
4. Pantetheine 4'-phosphate => Dephospho-CoA. ATP + Pantetheine 4'-phosphate <=> Diphosphate + Dephospho-CoA (R03035, EC 2.7.7.3). Catalysed by pantetheine-phosphate adenylyltransferase: BJ6T_50300.
5. Dephospho-CoA => CoA. Reaction R00130.

Glutathione biosynthesis, glutamate => glutathione (module M00118, complete in this genome):
1. L-Glutamate => gamma-L-Glutamyl-L-cysteine. ATP + L-Glutamate + L-Cysteine <=> ADP + Orthophosphate + gamma-L-Glutamyl-L-cysteine (R00894, EC 6.3.2.2). Catalysed by glutamate---cysteine ligase: BJ6T_87180.
2. gamma-L-Glutamyl-L-cysteine => Glutathione. ATP + gamma-L-Glutamyl-L-cysteine + Glycine <=> ADP + Orthophosphate + Glutathione (R00497, EC 6.3.2.3). Catalysed by glutathione synthase: BJ6T_06350.

Cobalamin biosynthesis, anaerobic, uroporphyrinogen III => sirohydrochlorin => cobyrinate a,c-diamide (module M00924, partly present):
1. Uroporphyrinogen III => Precorrin 2. Reaction R03194 (BJ6T_83680, BJ6T_64770), as in step 1 of module M00925.
2. Precorrin 2 => Sirohydrochlorin. Precorrin 2 + NAD+ <=> Sirohydrochlorin + NADH + H+ (R03947, EC 1.3.1.76). Catalysed by uroporphyrin-III C-methyltransferase / precorrin-2 dehydrogenase / sirohydrochlorin ferrochelatase: BJ6T_83680.
3. Sirohydrochlorin => Cobalt-sirohydrochlorin. Reaction R05807.
4. Cobalt-sirohydrochlorin => Cobalt-factor III. Cobalt-sirohydrochlorin + S-Adenosyl-L-methionine <=> Cobalt-factor III + S-Adenosyl-L-homocysteine (R05808, EC 2.1.1.151). Catalysed by precorrin-2/cobalt-factor-2 C20-methyltransferase: BJ6T_64840.
5. Cobalt-factor III => Cobalt-precorrin 4. S-Adenosyl-L-methionine + Cobalt-factor III + Reduced acceptor <=> S-Adenosyl-L-homocysteine + Cobalt-precorrin 4 + Acceptor (R11580, EC 2.1.1.272). Catalysed by precorrin-3B C17-methyltransferase / cobalt-factor III methyltransferase: BJ6T_64830.
6. Cobalt-precorrin 4 => Cobalt-precorrin 5A. Cobalt-precorrin 4 + S-Adenosyl-L-methionine <=> Cobalt-precorrin 5A + S-Adenosyl-L-homocysteine (R05810, EC 2.1.1.271). Catalysed by precorrin-4/cobalt-precorrin-4 C11-methyltransferase: BJ6T_64790.
7. Cobalt-precorrin 5A => Cobalt-precorrin 5B. Cobalt-precorrin 5A + H2O <=> Cobalt-precorrin 5B + Acetaldehyde (R07772, EC 3.7.1.12). Catalysed by cobalt-precorrin 5A hydrolase: BJ6T_64800.
8. Cobalt-precorrin 5B => Cobalt-precorrin 6. Reaction R07773.
9. Cobalt-precorrin 6 => Cobalt-dihydro-precorrin 6. Cobalt-precorrin 6 + NADH + H+ <=> Cobalt-dihydro-precorrin 6 + NAD+ (R05812, EC 1.3.1.106). Catalysed by precorrin-6A/cobalt-precorrin-6A reductase: BJ6T_64820.
10. Cobalt-dihydro-precorrin 6 => Cobalt-precorrin 7. Cobalt-dihydro-precorrin 6 + S-Adenosyl-L-methionine <=> Cobalt-precorrin 7 + S-Adenosyl-L-homocysteine + CO2 (R07774, EC 2.1.1.196). Catalysed by precorrin-6B C5,15-methyltransferase / cobalt-precorrin-6B C5,C15-methyltransferase: BJ6T_64810.
11. Cobalt-precorrin 7 => Cobalt-precorrin 8. Cobalt-precorrin 7 + S-Adenosyl-L-methionine <=> Cobalt-precorrin 8 + S-Adenosyl-L-homocysteine (R07775, EC 2.1.1.289). Catalysed by precorrin-6B C5,15-methyltransferase / cobalt-precorrin-6B C5,C15-methyltransferase: BJ6T_64810.
12. Cobalt-precorrin 8 <=> Cobyrinate (R05814, EC 5.4.99.60). Catalysed by precorrin-8X/cobalt-precorrin-8 methylmutase: BJ6T_64850.
13. Cobyrinate => Cob(II)yrinate a,c diamide. Cobyrinate + 2 L-Glutamine + 2 ATP + 2 H2O <=> Cob(II)yrinate a,c diamide + 2 L-Glutamate + 2 ADP + 2 Orthophosphate (R05815, EC 6.3.5.11). Catalysed by cobyrinic acid a,c-diamide synthase: BJ6T_64780.

Heme biosynthesis, plants and bacteria, glutamate => heme (module M00121, partly present):
1. L-Glutamate => L-Glutamyl-tRNA(Glu). tRNA(Glu) + L-Glutamate + ATP <=> L-Glutamyl-tRNA(Glu) + Diphosphate + AMP (R05578, EC 6.1.1.17). Catalysed by glutamyl-tRNA synthetase: BJ6T_48730.
2. L-Glutamyl-tRNA(Glu) => (S)-4-Amino-5-oxopentanoate. Reaction R04109.
3. (S)-4-Amino-5-oxopentanoate => 5-Aminolevulinate. 5-Aminolevulinate <=> (S)-4-Amino-5-oxopentanoate (R02272, EC 5.4.3.8). Catalysed by glutamate-1-semialdehyde 2,1-aminomutase: BJ6T_27930.
4. 5-Aminolevulinate => Porphobilinogen. 2 5-Aminolevulinate <=> Porphobilinogen + 2 H2O (R00036, EC 4.2.1.24). Catalysed by porphobilinogen synthase: hemB (BJ6T_46720).
5. Porphobilinogen => Hydroxymethylbilane. 4 Porphobilinogen + H2O <=> Hydroxymethylbilane + 4 Ammonia (R00084, EC 2.5.1.61). Catalysed by hydroxymethylbilane synthase: hemC (BJ6T_74380).
6. Hydroxymethylbilane => Uroporphyrinogen III. Hydroxymethylbilane <=> Uroporphyrinogen III + H2O (R03165, EC 4.2.1.75). Catalysed by uroporphyrinogen-III synthase: BJ6T_05370, BJ6T_37470.
7. Uroporphyrinogen III => Coproporphyrinogen III. Uroporphyrinogen III <=> Coproporphyrinogen III + 4 CO2 (R03197, EC 4.1.1.37). Catalysed by uroporphyrinogen decarboxylase: hemE (BJ6T_74370).
8. Coproporphyrinogen III => Protoporphyrinogen IX. Coproporphyrinogen III + Oxygen <=> Protoporphyrinogen IX + 2 CO2 + 2 H2O (R03220, EC 1.3.3.3). Catalysed by coproporphyrinogen III oxidase: hemF (BJ6T_73460). Alternatively: Coproporphyrinogen III + 2 S-Adenosyl-L-methionine <=> Protoporphyrinogen IX + 2 CO2 + 2 L-Methionine + 2 5'-Deoxyadenosine (R06895, EC 1.3.98.3). Catalysed by oxygen-independent coproporphyrinogen III oxidase: hemN (BJ6T_23280), hemN (BJ6T_78460).
9. Protoporphyrinogen IX => Protoporphyrin. Protoporphyrinogen IX + 3 Acceptor <=> Protoporphyrin + 3 Reduced acceptor (R12605, EC 1.3.99.-). Catalysed by protoporphyrinogen IX oxidase: BJ6T_06040.
10. Protoporphyrin => Heme. Protoporphyrin + Fe2+ <=> Heme + 2 H+ (R00310, EC 4.98.1.1). Catalysed by protoporphyrin/coproporphyrin ferrochelatase: hemH (BJ6T_16250).

Pimeloyl-ACP biosynthesis, BioC-BioH pathway, malonyl-ACP => pimeloyl-ACP (module M00572, partly present):
1. Malonyl-[acyl-carrier protein] => Malonyl-[acp] methyl ester. Reaction R09543.
2. Malonyl-[acp] methyl ester => 3-Ketoglutaryl-[acp] methyl ester. Malonyl-[acp] methyl ester + Malonyl-[acyl-carrier protein] <=> 3-Ketoglutaryl-[acp] methyl ester + CO2 + Acyl-carrier protein (R10115, EC 2.3.1.41). Catalysed by 3-oxoacyl-[acyl-carrier-protein] synthase I: BJ6T_07740.
3. 3-Ketoglutaryl-[acp] methyl ester => 3-Hydroxyglutaryl-[acp] methyl ester. 3-Ketoglutaryl-[acp] methyl ester + NADPH + H+ <=> 3-Hydroxyglutaryl-[acp] methyl ester + NADP+ (R10116, EC 1.1.1.100). Catalysed by 3-oxoacyl-[acyl-carrier protein] reductase: BJ6T_29010, BJ6T_85650.
4. 3-Hydroxyglutaryl-[acp] methyl ester => Enoylglutaryl-[acp] methyl ester. 3-Hydroxyglutaryl-[acp] methyl ester <=> Enoylglutaryl-[acp] methyl ester + H2O (R10117, EC 4.2.1.59). Catalysed by 3-hydroxyacyl-[acyl-carrier-protein] dehydratase: BJ6T_60530.
5. Enoylglutaryl-[acp] methyl ester => Glutaryl-[acp] methyl ester. Enoylglutaryl-[acp] methyl ester + NADPH + H+ <=> Glutaryl-[acp] methyl ester + NADP+ (R10118, EC 1.3.1.10). Catalysed by enoyl-[acyl-carrier protein] reductase I: BJ6T_51530.
6. Glutaryl-[acp] methyl ester => 3-Ketopimeloyl-[acp] methyl ester. Glutaryl-[acp] methyl ester + Malonyl-[acyl-carrier protein] <=> 3-Ketopimeloyl-[acp] methyl ester + CO2 + Acyl-carrier protein (R10119, EC 2.3.1.41). Catalysed by 3-oxoacyl-[acyl-carrier-protein] synthase I: BJ6T_07740.
7. 3-Ketopimeloyl-[acp] methyl ester => 3-Hydroxypimeloyl-[acp] methyl ester. 3-Ketopimeloyl-[acp] methyl ester + NADPH + H+ <=> 3-Hydroxypimeloyl-[acp] methyl ester + NADP+ (R10120, EC 1.1.1.100). Catalysed by 3-oxoacyl-[acyl-carrier protein] reductase: BJ6T_29010, BJ6T_85650.
8. 3-Hydroxypimeloyl-[acp] methyl ester => Enoylpimeloyl-[acp] methyl ester. 3-Hydroxypimeloyl-[acp] methyl ester <=> Enoylpimeloyl-[acp] methyl ester + H2O (R10121, EC 4.2.1.59). Catalysed by 3-hydroxyacyl-[acyl-carrier-protein] dehydratase: BJ6T_60530.
9. Enoylpimeloyl-[acp] methyl ester => Pimeloyl-[acyl-carrier protein] methyl ester. Enoylpimeloyl-[acp] methyl ester + NADPH + H+ <=> Pimeloyl-[acyl-carrier protein] methyl ester + NADP+ (R10122, EC 1.3.1.10). Catalysed by enoyl-[acyl-carrier protein] reductase I: BJ6T_51530.
10. Pimeloyl-[acyl-carrier protein] methyl ester => Pimeloyl-[acyl-carrier protein]. Reaction R09725.

Ubiquinone biosynthesis, prokaryotes, chorismate (+ polyprenyl-PP) => ubiquinol (module M00117, partly present):
1. Chorismate <=> 4-Hydroxybenzoate. Reaction R01302.
2. 4-Hydroxybenzoate + all-trans-Polyprenyl diphosphate => 4-Hydroxy-3-polyprenylbenzoate. all-trans-Polyprenyl diphosphate + 4-Hydroxybenzoate <=> 4-Hydroxy-3-polyprenylbenzoate + Diphosphate (R05000, EC 2.5.1.39). Catalysed by 4-hydroxybenzoate polyprenyltransferase: BJ6T_17730.
3. 4-Hydroxy-3-polyprenylbenzoate => 2-Polyprenylphenol. 2-Polyprenylphenol + CO2 <=> 4-Hydroxy-3-polyprenylbenzoate (R04985, EC 4.1.1.98). Catalysed by flavin prenyltransferase: BJ6T_62000.
4. 2-Polyprenylphenol => 2-Polyprenyl-6-hydroxyphenol. Reaction R08768.
5. 2-Polyprenyl-6-hydroxyphenol => 2-Polyprenyl-6-methoxyphenol. 2-Polyprenyl-6-hydroxyphenol + S-Adenosyl-L-methionine <=> 2-Polyprenyl-6-methoxyphenol + S-Adenosyl-L-homocysteine (R08769, EC 2.1.1.222). Catalysed by 2-polyprenyl-6-hydroxyphenyl methylase / 3-demethylubiquinone-9 3-methyltransferase: BJ6T_02250.
6. 2-Polyprenyl-6-methoxyphenol => 2-Methoxy-6-all-trans-polyprenyl-1,4-benzoquinol. 2-Polyprenyl-6-methoxyphenol + Oxygen <=> 2-Methoxy-6-all-trans-polyprenyl-1,4-benzoquinol + H2O (R12658, EC 1.14.13.-). Catalysed by 2-octaprenyl-6-methoxyphenol hydroxylase: BJ6T_05730, BJ6T_50970.
7. 2-Methoxy-6-all-trans-polyprenyl-1,4-benzoquinol => 5-Methoxy-2-methyl-3-(all-trans-polyprenyl)benzene-1,4-diol. S-Adenosyl-L-methionine + 2-Methoxy-6-all-trans-polyprenyl-1,4-benzoquinol <=> S-Adenosyl-L-homocysteine + 5-Methoxy-2-methyl-3-(all-trans-polyprenyl)benzene-1,4-diol (R09737, EC 2.1.1.201). Catalysed by demethylmenaquinone methyltransferase / 2-methoxy-6-polyprenyl-1,4-benzoquinol methylase: BJ6T_07610.
8. 5-Methoxy-2-methyl-3-(all-trans-polyprenyl)benzene-1,4-diol => 3-Demethylubiquinol. Reaction R12067.
9. 3-Demethylubiquinol => Ubiquinol. S-Adenosyl-L-methionine + 3-Demethylubiquinol <=> S-Adenosyl-L-homocysteine + Ubiquinol (R12657, EC 2.1.1.64). Catalysed by 2-polyprenyl-6-hydroxyphenyl methylase / 3-demethylubiquinone-9 3-methyltransferase: BJ6T_02250.

Pyrimidine ribonucleotide biosynthesis, UMP => UDP/UTP,CDP/CTP (module M00052, partly present):
1. UMP <=> UDP. Reaction R00158.
2. UDP <=> UTP. ATP + UDP <=> ADP + UTP (R00156, EC 2.7.4.6). Catalysed by nucleoside-diphosphate kinase: BJ6T_56970.
3. UTP => CTP. ATP + UTP + Ammonia <=> ADP + Orthophosphate + CTP (R00571, EC 6.3.4.2). Catalysed by CTP synthase: BJ6T_49030. Alternatively: ATP + UTP + L-Glutamine + H2O <=> ADP + Orthophosphate + CTP + L-Glutamate (R00573, EC 6.3.4.2). Catalysed by CTP synthase: BJ6T_49030.
4. CTP <=> CDP. ATP + CDP <=> ADP + CTP (R00570, EC 2.7.4.6). Catalysed by nucleoside-diphosphate kinase: BJ6T_56970.

NAD biosynthesis, aspartate => quinolinate => NAD (module M00115, partly present):
1. L-Aspartate => Iminoaspartate. L-Aspartate + Oxygen <=> Iminoaspartate + Hydrogen peroxide (R00481, EC 1.4.3.16). Catalysed by L-aspartate oxidase: BJ6T_72780.
2. Iminoaspartate => Quinolinate. Reaction R04292.
3. Quinolinate => Nicotinate D-ribonucleotide. Nicotinate D-ribonucleotide + Diphosphate + CO2 <=> Quinolinate + 5-Phospho-alpha-D-ribose 1-diphosphate (R03348, EC 2.4.2.19). Catalysed by nicotinate-nucleotide pyrophosphorylase (carboxylating): BJ6T_72790.
4. Nicotinate D-ribonucleotide => Deamino-NAD+. Reaction R03005.
5. Deamino-NAD+ => NAD+. ATP + Deamino-NAD+ + L-Glutamine + H2O <=> AMP + Diphosphate + NAD+ + L-Glutamate (R00257, EC 6.3.5.1). Catalysed by NAD+ synthase (glutamine-hydrolysing): BJ6T_51370.

Further reactions:
- GTP => 2,5-Diamino-6-(5-phospho-D-ribosylamino)pyrimidin-4(3H)-one. GTP + 4 H2O <=> Formate + 2,5-Diamino-6-(5-phospho-D-ribosylamino)pyrimidin-4(3H)-one + 2 Orthophosphate (R00425, EC 3.5.4.25). Catalysed by 3,4-dihydroxy 2-butanone 4-phosphate synthase / GTP cyclohydrolase II: BJ6T_71880.
- D-Ribulose 5-phosphate => L-3,4-Dihydroxybutan-2-one 4-phosphate. D-Ribulose 5-phosphate <=> L-3,4-Dihydroxybutan-2-one 4-phosphate + Formate (R07281, EC 4.1.99.12). Catalysed by 3,4-dihydroxy 2-butanone 4-phosphate synthase / GTP cyclohydrolase II: BJ6T_71880.
- Riboflavin => FMN. ATP + Riboflavin <=> ADP + FMN (R00549, EC 2.7.1.26). Catalysed by riboflavin kinase / FMN adenylyltransferase: BJ6T_18090.
- FMN => FAD. ATP + FMN <=> Diphosphate + FAD (R00161, EC 2.7.7.2). Catalysed by riboflavin kinase / FMN adenylyltransferase: BJ6T_18090.
- 1-Deoxy-D-xylulose 5-phosphate + Iminoglycine + Thiocarboxy-[sulfur-carrier protein] => 2-[(2R,5Z)-2-Carboxy-4-methylthiazol-5(2H)-ylidene]ethyl phosphate. 1-Deoxy-D-xylulose 5-phosphate + Iminoglycine + Thiocarboxy-[sulfur-carrier protein] <=> 2-[(2R,5Z)-2-Carboxy-4-methylthiazol-5(2H)-ylidene]ethyl phosphate + Sulfur-carrier protein + 2 H2O (R10247, EC 2.8.1.10). Catalysed by thiazole synthase: BJ6T_27690.
- Demethylmenaquinol => Menaquinol. Demethylmenaquinol + S-Adenosyl-L-methionine <=> Menaquinol + S-Adenosyl-L-homocysteine (R09736, EC 2.1.1.163). Catalysed by demethylmenaquinone methyltransferase / 2-methoxy-6-polyprenyl-1,4-benzoquinol methylase: BJ6T_07610.
- Coproporphyrin III => Fe-coproporphyrin III. Fe-coproporphyrin III + 2 H+ <=> Coproporphyrin III + Fe2+ (R11329, EC 4.99.1.9). Catalysed by protoporphyrin/coproporphyrin ferrochelatase: hemH.
- L-Tryptophan => L-Formylkynurenine. L-Tryptophan + Oxygen <=> L-Formylkynurenine (R00678, EC 1.13.11.11). Catalysed by tryptophan 2,3-dioxygenase: BJ6T_56430.
- L-Formylkynurenine => L-Kynurenine. L-Formylkynurenine + H2O <=> Formate + L-Kynurenine (R01959, EC 3.5.1.9). Catalysed by arylformamidase: BJ6T_56440.
- Glycine => 5-Aminolevulinate. Succinyl-CoA + Glycine <=> 5-Aminolevulinate + CoA + CO2 (R00830, EC 2.3.1.37). Catalysed by 5-aminolevulinate synthase: hemA (BJ6T_86620).
- Sirohydrochlorin => Siroheme. Siroheme + 2 H+ <=> Fe2+ + Sirohydrochlorin (R02864, EC 4.99.1.4). Catalysed by uroporphyrin-III C-methyltransferase / precorrin-2 dehydrogenase / sirohydrochlorin ferrochelatase: BJ6T_83680.
- 7,8-Dihydroneopterin => 6-(Hydroxymethyl)-7,8-dihydropterin. 7,8-Dihydroneopterin <=> Glycolaldehyde + 6-(Hydroxymethyl)-7,8-dihydropterin (R03504, EC 4.1.2.25). Catalysed by 7,8-dihydroneopterin aldolase/epimerase/oxygenase: BJ6T_67060.
- Dihydropteroate => Dihydrofolate. ATP + Dihydropteroate + L-Glutamate <=> ADP + Orthophosphate + Dihydrofolate (R02237, EC 6.3.2.12, 6.3.2.17). Catalysed by dihydrofolate synthase / folylpolyglutamate synthase: BJ6T_07450.
- D-Glucose 1-phosphate => UDP-glucose. UTP + D-Glucose 1-phosphate <=> Diphosphate + UDP-glucose (R00289, EC 2.7.7.9). Catalysed by UTP--glucose-1-phosphate uridylyltransferase: BJ6T_83460.
- L-Gulonate => L-Gulono-1,4-lactone. L-Gulono-1,4-lactone + H2O <=> L-Gulonate (R02933, EC 3.1.1.17). Catalysed by gluconolactonase: BJ6T_03340, BJ6T_27230, BJ6T_30140, BJ6T_63770, BJ6T_68090, BJ6T_69450, BJ6T_69530, BJ6T_76800.
- 2-Oxo-3-hydroxy-4-phosphobutanoate <=> O-Phospho-4-hydroxy-L-threonine. O-Phospho-4-hydroxy-L-threonine + 2-Oxoglutarate <=> 2-Oxo-3-hydroxy-4-phosphobutanoate + L-Glutamate (R05085, EC 2.6.1.52). Catalysed by phosphoserine aminotransferase: BJ6T_19060.
- Thiamin monophosphate => Thiamine. Thiamin monophosphate + H2O <=> Thiamine + Orthophosphate (R02135, EC 3.1.3.1). Catalysed by alkaline phosphatase: BJ6T_04940.
- L-Glutamine => Carbamoyl phosphate. 2 ATP + L-Glutamine + HCO3- + H2O <=> 2 ADP + Orthophosphate + L-Glutamate + Carbamoyl phosphate (R00575, EC 6.3.5.5). Catalysed by carbamoyl-phosphate synthase large subunit: BJ6T_19350; carbamoyl-phosphate synthase small subunit: BJ6T_19410.
- Carbamoyl phosphate => N-Carbamoyl-L-aspartate. Carbamoyl phosphate + L-Aspartate <=> Orthophosphate + N-Carbamoyl-L-aspartate (R01397, EC 2.1.3.2). Catalysed by aspartate carbamoyltransferase catalytic subunit: BJ6T_46190.
- N-Carbamoyl-L-aspartate => (S)-Dihydroorotate. (S)-Dihydroorotate + H2O <=> N-Carbamoyl-L-aspartate (R01993, EC 3.5.2.3). Catalysed by dihydroorotase: BJ6T_01350.
- (8S)-3',8-Cyclo-7,8-dihydroguanosine 5'-triphosphate => Precursor Z. (8S)-3',8-Cyclo-7,8-dihydroguanosine 5'-triphosphate + H2O <=> Precursor Z + Diphosphate (R11372, EC 4.6.1.17). Catalysed by cyclic pyranopterin monophosphate synthase: BJ6T_48970.
- 3-Aminopropanal => beta-Alanine. 3-Aminopropanal + NAD+ + H2O <=> beta-Alanine + NADH + H+ (R00904, EC 1.2.1.3). Catalysed by aldehyde dehydrogenase (NAD+): BJ6T_16890, BJ6T_39500, BJ6T_60890, BJ6T_69460.
- 8-Amino-7-(carboxyamino)nonanoate => Dethiobiotin. 8-Amino-7-(carboxyamino)nonanoate + ATP <=> Dethiobiotin + ADP + Orthophosphate (R12934, EC 6.3.3.3). Catalysed by dethiobiotin synthetase: BJ6T_77570.
- Tetrahydrofolate => 5,10-Methylenetetrahydrofolate. 5,10-Methylenetetrahydrofolate + Glycine + H2O <=> Tetrahydrofolate + L-Serine (R00945, EC 2.1.2.1). Catalysed by glycine hydroxymethyltransferase: BJ6T_46770.
- 7,8-Dihydroneopterin 3'-triphosphate => 7,8-Dihydroneopterin. 7,8-Dihydroneopterin 3'-triphosphate + 3 H2O <=> 7,8-Dihydroneopterin + 3 Orthophosphate (R04620, EC 3.1.3.1). Catalysed by alkaline phosphatase: BJ6T_04940.
- Chorismate => 4-Amino-4-deoxychorismate. Chorismate + L-Glutamine <=> 4-Amino-4-deoxychorismate + L-Glutamate (R01716, EC 2.6.1.85). Catalysed by para-aminobenzoate synthetase component II: BJ6T_77640.
- Phylloquinone => Phylloquinol. Phylloquinone + NADH + H+ <=> Phylloquinol + NAD+ (R03816, EC 1.6.5.2). Catalysed by NAD(P)H dehydrogenase (quinone): BJ6T_17260, BJ6T_46070; NAD(P)H dehydrogenase (quinone): BJ6T_20810.
- Heme => Heme O. Heme + H2O + trans,trans-Farnesyl diphosphate <=> Heme O + Diphosphate (R07411, EC 2.5.1.141). Catalysed by heme o synthase: BJ6T_86930.
- Heme O => Heme A. Heme O + H2O + 2 Acceptor <=> Heme A + 2 Reduced acceptor (R07412, EC 1.17.99.9). Catalysed by heme a synthase: BJ6T_47190.
- GTP => 7,8-Dihydroneopterin 3'-triphosphate. GTP + H2O <=> 7,8-Dihydroneopterin 3'-triphosphate + Formate (R00424, EC 3.5.4.16). Catalysed by GTP cyclohydrolase IA: BJ6T_42280.
- Menaquinone => Menaquinol. Menaquinone + H+ + NADH <=> Menaquinol + NAD+ (R02964, EC 1.6.5.2). Catalysed by NAD(P)H dehydrogenase (quinone): BJ6T_17260, BJ6T_46070; NAD(P)H dehydrogenase (quinone): BJ6T_20810.
- Tetrahydrofolate <=> THF-L-glutamate. ATP + Tetrahydrofolate + L-Glutamate <=> ADP + Orthophosphate + THF-L-glutamate (R00942, EC 6.3.2.17). Catalysed by dihydrofolate synthase / folylpolyglutamate synthase: BJ6T_07450.
- UDP-glucuronate <=> UDP-D-galacturonate (R01385, EC 5.1.3.6). Catalysed by UDP-glucuronate 4-epimerase: BJ6T_37860, noeL (BJ6T_74550).
- Thiamine => 5-(2-Hydroxyethyl)-4-methylthiazole + 4-Amino-5-hydroxymethyl-2-methylpyrimidine. Thiamine + H2O <=> 4-Amino-5-hydroxymethyl-2-methylpyrimidine + 5-(2-Hydroxyethyl)-4-methylthiazole + H+ (R02133, EC 3.5.99.2). Catalysed by thiaminase (transcriptional activator TenA): BJ6T_32990.
- Enzyme N6-(dihydrolipoyl)lysine <=> Enzyme N6-(lipoyl)lysine. Enzyme N6-(dihydrolipoyl)lysine + NAD+ <=> Enzyme N6-(lipoyl)lysine + NADH + H+ (R07618, EC 1.8.1.4). Catalysed by dihydrolipoyl dehydrogenase: BJ6T_04180, BJ6T_49340.
- Pyridoxal <=> Pyridoxal phosphate. ATP + Pyridoxal <=> ADP + Pyridoxal phosphate (R00174, EC 2.7.1.35). Catalysed by pyridoxine kinase: BJ6T_55620.
- L-Methionine => S-Adenosyl-L-methionine. Orthophosphate + Diphosphate + S-Adenosyl-L-methionine <=> ATP + L-Methionine + H2O (R00177, EC 2.5.1.6). Catalysed by S-adenosylmethionine synthetase: BJ6T_37580.
- Cob(I)alamin => Cobamide coenzyme. ATP + Cob(I)alamin <=> Triphosphate + Cobamide coenzyme (R01492, EC 2.5.1.17). Catalysed by cob(I)alamin adenosyltransferase: BJ6T_14790; cob(I)alamin adenosyltransferase: BJ6T_64900.
- Pyridoxine <=> Pyridoxine phosphate. ATP + Pyridoxine <=> ADP + Pyridoxine phosphate (R01909, EC 2.7.1.35). Catalysed by pyridoxine kinase: BJ6T_55620.
- 3-(4-Hydroxyphenyl)pyruvate => Homogentisate. 3-(4-Hydroxyphenyl)pyruvate + Oxygen <=> Homogentisate + CO2 (R02521, EC 1.13.11.27). Catalysed by 4-hydroxyphenylpyruvate dioxygenase: BJ6T_02990.
- THF-polyglutamate <=> THF-polyglutamate. ATP + THF-polyglutamate(n) + L-Glutamate <=> ADP + Orthophosphate + THF-polyglutamate(n+1) (R04241, EC 6.3.2.17). Catalysed by dihydrofolate synthase / folylpolyglutamate synthase: BJ6T_07450.

Modules complete in this genome:
- Adenine ribonucleotide biosynthesis, IMP => ADP,ATP (M00049)
- Glutathione biosynthesis, glutamate => glutathione (M00118)
- Pantothenate biosynthesis, valine/L-aspartate => pantothenate (M00119)
- Coenzyme A biosynthesis, pantothenate => CoA (M00120)
- Cobalamin biosynthesis, cobyrinate a,c-diamide => cobalamin (M00122)
- Biotin biosynthesis, pimeloyl-ACP/CoA => biotin (M00123)
- Cobalamin biosynthesis, aerobic, uroporphyrinogen III => precorrin 2 => cobyrinate a,c-diamide (M00925)
